Model Exported from COBRA Toolbox (duartetorreserick/Genome-scale_metabolic_reconstruction): choline biosynthesis II
Organism: an organism or community that the file does not name
3 reactions.
The model file names no subsystems; reactions are grouped by the subsystem or pathway that their identifiers have in BiGG, VMH, KEGG or MetaCyc, so a group may be only a fragment of its pathway.

1. RXN-5761, EC 2.1.1.-
   S-adenosyl-L-methionine + ethanolamine => S-adenosyl-L-homocysteine + H+ + N-monomethylethanolamine  (cytosol)

2. RXN-5762, EC 2.1.1.-
   S-adenosyl-L-methionine + N-monomethylethanolamine => S-adenosyl-L-homocysteine + H+ + N-dimethylethanolamine  (cytosol)

3. RXN-5763, EC 2.1.1.-
   S-adenosyl-L-methionine + N-dimethylethanolamine => S-adenosyl-L-homocysteine + H+ + choline  (cytosol)